One subsystem of 1290427.3 (emmamglass/Bacterial_Pathogens_GENRE_Database), a genome-scale metabolic model of Rickettsia prowazekii str. NMRC Madrid E: 17 reactions and 11 genes.
The model file names no subsystems; reactions are grouped by the subsystem or pathway that their identifiers have in BiGG, VMH, KEGG or MetaCyc, so a group may be only a fragment of its pathway.
Identifiers like rpr:RP541 are KEGG genes, often of other species, which seem to stand in for this genome's matching genes.

- 2-Polyprenylphenol + CO2 ⇌ 4-Hydroxy-3-polyprenylbenzoate + H+ in the cytosol. 4-hydroxy-3-polyprenylbenzoate carboxy-lyase (EC 4.1.1.-), encoded by rpr:RP541 or rpr:RP821.
- Polyprenyl diphosphate + 4-Hydroxybenzoate ⇌ PPi + H+ + 4-Hydroxy-3-polyprenylbenzoate in the cytosol. Polyisopentenylpyrolinate:4-hydroxybenzoate nonaprenyltransferase (EC 2.5.1.-, 2.5.1.39), encoded by rpr:RP686.
- Farnesylfarnesylgeraniol + 4-Hydroxybenzoate → PPi + H+ + 3-Octaprenyl-4-hydroxybenzoate in the cytosol. All-Trans-Octaprenyl-Diphosphate:4-Hydroxybenzoate 3-Octaprenyltransferase (EC 2.5.1.-, 2.5.1.39), encoded by rpr:RP686.
- L-Tyrosine + 2-Oxoglutarate ⇌ p-hydroxyphenylpyruvate + L-Glutamate in the cytosol. Tyrosine Transaminase (EC 2.6.1.1, 2.6.1.5, 2.6.1.57), encoded by rpr:RP091.
- 2-Octaprenyl-3-methyl-5-hydroxy-6-methoxy-1,4-benzoquinone + S-Adenosyl-L-methionine ⇌ Ubiquinone-8 + S-Adenosyl-homocysteine + 3 H+ in the cytosol. R05614 (EC 2.1.1.64), encoded by rdp:RD2015_1867 or aft:BBF96_13790 or rpr:RP622.
- 2-Octaprenyl-6-hydroxyphenol + S-Adenosyl-L-methionine ⇌ 2-Octaprenyl-6-methoxyphenol + S-Adenosyl-homocysteine + H+ in the cytosol. S-Adenosyl-L-Methionine:3-(All-Trans-Octaprenyl)Benzene-1,2-Diol 2-O-Methyltransferase (EC 2.1.1.222), encoded by rdp:RD2015_1867 or aft:BBF96_13790 or rpr:RP622.
- 3-Polyprenylcatechol + S-Adenosyl-L-methionine ⇌ 2-Polyprenyl-6-methoxyphenol + S-Adenosyl-homocysteine + H+ in the cytosol. S-Adenosyl-L-Methionine:3-Polyprenylcatechol 1-O-Methyltransferase; (EC 2.1.1.-, 2.1.1.222), encoded by rdp:RD2015_1867 or aft:BBF96_13790 or rpr:RP622.
- S-Adenosyl-L-methionine + 2-Polyprenyl-3-methyl-5-hydroxy-6-methoxy-1,4-benzoquinone ⇌ S-Adenosyl-homocysteine + Q in the cytosol. R08781 (EC 2.1.1.114, 2.1.1.64), encoded by rdp:RD2015_1867 or aft:BBF96_13790 or rpr:RP622.
- S-Adenosyl-L-methionine + 2-Polyprenyl-6-methoxy-1,4-benzoquinone ⇌ 2-Polyprenyl-3-methyl-6-methoxy-1,4-benzoquinone + S-Adenosyl-homocysteine + H+ in the cytosol. R08774 (EC 2.1.1.201), encoded by rpo:MA1_03260.
- 2dmmq7 + S-Adenosyl-L-methionine ⇌ S-Adenosyl-homocysteine + H+ + mql7 in the cytosol. S-Adenosyl-L-Methione:Demethylmenaquinone Methyltransferase (EC 2.1.1.163), encoded by rpo:MA1_03260.
- Demethylmenaquinol + S-Adenosyl-L-methionine ⇌ S-Adenosyl-homocysteine + H+ + Menaquinol in the cytosol. S-adenosyl-L-methione:demethylmenaquinol methyltransferase (EC 2.1.1.163), encoded by rpo:MA1_03260.
- mql7 + NADH + H+ ⇌ Menaquinol + NAD in the cytosol. Nadh:Menaquinone Oxidoreductase (EC 1.6.5.2), encoded by dat:HRM2_16600.
- 2-Polyprenyl-3-methyl-6-methoxy-1,4-benzoquinone + NADPH + O2 ⇌ 2-Polyprenyl-3-methyl-5-hydroxy-6-methoxy-1,4-benzoquinone + H2O + NADP in the cytosol. R08775 (EC 1.14.13.-), encoded by rpn:H374_9040.
- O2 + 2-Polyprenyl-6-methoxyphenol ⇌ 2-Polyprenyl-6-methoxy-1,4-benzoquinone + H2O in the cytosol. R08773 (EC 1.14.13.-), encoded by rpo:MA1_02680.
- S-Adenosyl-L-methionine + 2-Octaprenyl-6-methoxy-1,4-benzoquinone → 2-Octaprenyl-3-methyl-6-methoxy-1,4-benzoquinone + S-Adenosyl-homocysteine + H+ in the cytosol. rxn03397_c (EC 2.1.1.201), encoded by rpo:MA1_03260.
- Demethylphylloquinone + S-Adenosyl-L-methionine → S-Adenosyl-homocysteine + H+ + Vitamin K1 in the cytosol. rxn04674 (EC 2.1.1.163), encoded by rpo:MA1_03260.
- Vitamin K1 + AH2 ⇌ Phytonadiol + A in the cytosol. Nadh:Phylloquinone Oxidoreductase (EC 1.6.5.2), encoded by dat:HRM2_16600.

Subsystem: Ubiquinone and other terpenoid-quinone biosynthesis